De Novo Triacylglycerol Biosynthesis TG(22:0/i-17:0/i-22:0) (SMP0106336, PW107377)

Organism: Rattus norvegicus
Category: Metabolic

Summary
A triglyceride (TG, triacylglycerol, TAG, or triacylglyceride) is an ester derived from glycerol and three fatty acids. Triglycerides are the main constituents of body fat in humans and other animals, as well as vegetable fat. They are also present in the blood to enable the bidirectional transference of adipose fat and blood glucose from the liver, and are a major component of human skin oils (Wikipedia). De novo biosynthesis of triglycerides is also known as the phosphatidic acid pathway, and it is mainly associated with the liver and adipose tissue. All membrane-localized enzymes are coloured dark green in the image. First, dihydroxyacetone phosphate (or glycerone phosphate) from glycolysis is used by the cytosolic enzyme glycerol-3-phosphate dehydrogenase [NAD(+)] to synthesize sn-glycerol 3-phosphate. Second, the mitochondrial outer membrane enzyme glycerol-3-phosphate acyltransferase esterifies an acyl-group to the sn-1 position of sn-glycerol 3-phosphate to form 1-acyl-sn-glycerol 3-phosphate (lysophosphatidic acid or LPA). The next three steps are localized to the endoplasmic reticulum membrane. The enzyme 1-acyl-sn-glycerol-3-phosphate acyltransferase converts LPA into phosphatidic acid (1,2-diacyl-sn-glycerol 3-phosphate) by esterifying an acyl-group to the sn-2 position of the glycerol backbone. Next, magnesium-dependent phosphatidate phosphatase catalyzes the conversion of phosphatidic acid into diacylglycerol. Last, the enzyme diacylglycerol O-acyltransferase synthesizes triacylglycerol from diacylglycerol and a fatty acyl-CoA.

Proteins
Glycerol-3-phosphate dehydrogenase [NAD(+)] (Gpd1l, D3ZAP9); Glycerol-3-phosphate acyltransferase 2, mitochondrial (Gpat2, D3ZI76); 1-acylglycerol-3-phosphate O-acyltransferase 1; Lipin 2; Diacylglycerol O-acyltransferase 1 (Dgat1, Q9ERM3)

Metabolites
Coenzyme A; DG(22:0/i-17:0/0:0); Dihydroxyacetone phosphate; Docosanoyl-CoA; Glycerol 3-phosphate; Hydrogen Ion; Isodocosanoyl-CoA; Isoheptadecanoyl-CoA; LPA(22:0/0:0); NAD; NADH; PA(22:0/i-17:0); Phosphate; TG(22:0/i-17:0/i-22:0); Water

Reactions
1. NADH + Dihydroxyacetone phosphate + Hydrogen Ion => NAD + Glycerol 3-phosphate; catalyst: Glycerol-3-phosphate dehydrogenase [NAD(+)], cytoplasmic (Gpd1l)
2. Docosanoyl-CoA + Glycerol 3-phosphate => Coenzyme A + LPA(22:0/0:0); catalyst: Glycerol-3-phosphate acyltransferase 2, mitochondrial (Gpat2)
3. Transport: LPA(22:0/0:0) [Mitochondrial Outer Membrane] => LPA(22:0/0:0) [Endoplasmic Reticulum Membrane]
4. Isoheptadecanoyl-CoA + LPA(22:0/0:0) => Coenzyme A + PA(22:0/i-17:0); catalyst: 1-acylglycerol-3-phosphate O-acyltransferase 1
5. PA(22:0/i-17:0) + Water => DG(22:0/i-17:0/0:0) + Phosphate; catalyst: Lipin 2
6. DG(22:0/i-17:0/0:0) + Isodocosanoyl-CoA => Coenzyme A + TG(22:0/i-17:0/i-22:0); catalyst: Diacylglycerol O-acyltransferase (Dgat1)

Linked pathways
Glycolysis via Dihydroxyacetone phosphate